bin_143 (David-Lee86/min-com-choc): chorismate biosynthesis from 3-dehydroquinate
Organism: an organism or community that the file does not name
5 reactions and 2 genes.

- 3-dehydroquinate → H2O + 3-dehydroshikimate in the cytosol. 3-Dehydroquinate hydro-lyase, no gene assigned.
- H+ + 3-dehydroshikimate + NADPH → shikimate + NADP+ in the cytosol. Shikimate:NADP+ 5-oxidoreductase, encoded by bin_143_contig2_400495_401361_-.
- shikimate + ATP → H+ + shikimate 3-phosphate + ADP in the cytosol. ATP:shikimate 3-phosphotransferase, no gene assigned.
- shikimate 3-phosphate + phosphoenolpyruvate → 5-enolpyruvoyl-shikimate 3-phosphate + phosphate in the cytosol. Phosphoenolpyruvate:3-phosphoshikimate, no gene assigned.
- 5-enolpyruvoyl-shikimate 3-phosphate → phosphate + chorismate in the cytosol. 5-O-(1-Carboxyvinyl)-3-phosphoshikimate phosphate-lyase, encoded by bin_143_contig2_90905_91975_-.